S1SBMLmodel (Benjamin-Reyes-S/MitoCore-curation-workflow): Reactions with no subsystem
Organism: Homo sapiens
4 reactions and 2 genes.

1. Carbamoyl-phosphate synthase (glutamine-hydrolysing) (CBPS), EC 6.3.4.16, 6.3.5.5
   2 ATP + L-Glutamine + H2O + HCO3- => Carbamoyl phosphate + 2 ADP + L-Glutamate + 2 H + Orthophosphate  (cytosol)
   Genes: CAD

2. Aspartate carbamoyltransferase (ASPCT), EC 2.1.3.2
   L-Aspartate + Carbamoyl phosphate <=> N-Carbamoyl-L-aspartate + H + Orthophosphate  (cytosol)
   Genes: CAD

3. Dihydroorotase (DHORTS), EC 3.5.2.3
   (S)-Dihydroorotate + H2O <=> N-Carbamoyl-L-aspartate + H  (cytosol)
   Genes: CAD

4. Dihydoorotic acid dehydrogenase (quinone10) (DHORD9), EC 1.3.5.2, 1.3.1.14
   (S)-Dihydroorotate [cytosol] + Ubiquinone [mitochondrion] => Orotate [cytosol] + Ubiquinol [mitochondrion]
   Genes: DHODH